Cardiolipin Biosynthesis CL(i-12:0/17:0/17:0/23:0) (SMP0224631)

Organism: Homo sapiens
Category: Metabolite Pathway / Metabolic

Summary:
Cardiolipin (CL) is an important component of the inner mitochondrial membrane where it constitutes about 20% of the total lipid composition. It is essential for the optimal function of numerous enzymes that are involved in mitochondrial energy metabolism (Wikipedia). Cardiolipin biosynthesis occurs mainly in the mitochondria, but there also exists an alternative synthesis route for CDP-diacylglycerol that takes place in the endoplasmic reticulum. This second route may supplement this pathway. All membrane-localized enzymes are coloured dark green in the image. First, dihydroxyacetone phosphate (or glycerone phosphate) from glycolysis is used by the cytosolic enzyme glycerol-3-phosphate dehydrogenase [NAD(+)] to synthesize sn-glycerol 3-phosphate. Second, the mitochondrial outer membrane enzyme glycerol-3-phosphate acyltransferase esterifies an acyl-group to the sn-1 position of sn-glycerol 3-phosphate to form 1-acyl-sn-glycerol 3-phosphate (lysophosphatidic acid or LPA). Third, the enzyme 1-acyl-sn-glycerol-3-phosphate acyltransferase converts LPA into phosphatidic acid (PA or 1,2-diacyl-sn-glycerol 3-phosphate) by esterifying an acyl-group to the sn-2 position of the glycerol backbone. PA is then transferred to the inner mitochondrial membrane to continue cardiolipin synthesis. Fourth, magnesium-dependent phosphatidate cytidylyltransferase catalyzes the conversion of PA into CDP-diacylglycerol. Fifth, CDP-diacylglycerol--glycerol-3-phosphate 3-phosphatidyltransferase synthesizes phosphatidylglycerophosphate (PGP). Sixth, phosphatidylglycerophosphatase and protein-tyrosine phosphatase dephosphorylates PGP to form phosphatidylglycerol (PG). Last, cardiolipin synthase catalyzes the synthesis of cardiolipin by transferring a phosphatidyl group from a second CDP-diacylglycerol to PG. It requires a divalent metal cation cofactor.

References:
PMID 16678169, PMID 21173190, PMID 22409430, PMID 16460752, PMID 24549054, PMID 7772607, PMID 14702039, PMID 17974005